D-galactose degradation I (Leloir pathway) in Fusobacterium mortiferum ATCC 9817
Subsystem of Generated by homology with MetaCyc database (JunGeng/Microbiota-D3), a genome-scale metabolic model of Fusobacterium mortiferum ATCC 9817. It holds 3 reactions and 3 genes.

1. galactokinase (GALACTOKIN-RXN), EC 2.7.1.6
   alpha-D-galactopyranose + ATP <=> ADP + alpha-D-galactose 1-phosphate + H+  (system)
   Genes: C4N19_RS05900 [WP_005884015.1]

2. UDP-glucose 4-epimerase;UDP-galactose 4-epimerase;UDP-D-glucose/UDP-D-galactose 4-epimerase;UDP-glucose-4-epimerase (UDPGLUCEPIM-RXN), EC 5.1.3.2
   UDP-alpha-D-glucose <=> UDP-alpha-D-galactose  (system)
   Genes: galE [WP_005884012.1] or galE [WP_005886482.1]

3. phosphoglucomutase;alpha-phosphoglucomutase (PHOSPHOGLUCMUT-RXN), EC 5.4.2.2
   alpha-D-glucopyranose 1-phosphate <=> D-glucose-6-phosphate  (system)
   Genes: C4N19_RS07980 [WP_005884776.1]

Genes: C4N19_RS05900, galE, C4N19_RS07980